A KEGG organism pathway
Organism: Leptopilina heterotoma (Eukaryotes > Animals > Insects > Hymenoptera)
Genes are placed on KEGG's reference pathway by orthology. The organism may not use every step.
Only part of this genome's gene assignments is listed here.

Reaction sequence 1:
(1) Oxaloacetate + Acetyl-CoA => Citrate. Citrate + CoA <=> Acetyl-CoA + H2O + Oxaloacetate (R00351, EC 2.3.3.1). Catalysed by citrate synthase: kdn (122497849).
(2) Citrate => Isocitrate. Citrate <=> cis-Aconitate + H2O (R01325, EC 4.2.1.3). Catalysed by aconitate hydratase: 122498903, 122504756. Then: Isocitrate <=> cis-Aconitate + H2O (R01900, EC 4.2.1.3). Catalysed by aconitate hydratase: 122498903, 122504756. Alternatively: Citrate <=> Isocitrate (R01324, EC 4.2.1.3). Catalysed by aconitate hydratase: 122498903, 122504756.
(3) Isocitrate => 2-Oxoglutarate. Isocitrate + NADP+ <=> Oxalosuccinate + NADPH + H+ (R01899, EC 1.1.1.42). Catalysed by isocitrate dehydrogenase: Idh (122501640). Then: Oxalosuccinate <=> 2-Oxoglutarate + CO2 (R00268, EC 1.1.1.42). Catalysed by isocitrate dehydrogenase: Idh. Alternatively: Isocitrate + NADP+ <=> 2-Oxoglutarate + CO2 + NADPH + H+ (R00267, EC 1.1.1.42). Catalysed by isocitrate dehydrogenase: Idh. Alternatively: Isocitrate + NAD+ <=> 2-Oxoglutarate + CO2 + NADH + H+ (R00709, EC 1.1.1.41). Catalysed by isocitrate dehydrogenase (NAD+): Idh3b (122498803), Idh3a (122506155), Idh3g (122509152).

Further reactions:
* 3-Methyl-2-oxobutanoic acid <=> L-Valine. L-Valine + 2-Oxoglutarate <=> 3-Methyl-2-oxobutanoic acid + L-Glutamate (R01214, EC 2.6.1.42). Catalysed by branched-chain amino acid aminotransferase: Bcat (122510895).
* (S)-3-Methyl-2-oxopentanoic acid <=> L-Isoleucine. L-Isoleucine + 2-Oxoglutarate <=> (S)-3-Methyl-2-oxopentanoic acid + L-Glutamate (R02199, EC 2.6.1.42). Catalysed by branched-chain amino acid aminotransferase: Bcat.
* N-Acetylornithine => L-Ornithine. N-Acetylornithine + H2O <=> Acetate + L-Ornithine (R00669, EC 3.5.1.14). Catalysed by aminoacylase: 122499798, 122500776, 122500917, 122500939, 122500940, 122500941, 122500943, 122506344.
* 2-Oxoglutarate <=> L-Glutamate. L-Alanine + 2-Oxoglutarate <=> Pyruvate + L-Glutamate (R00258, EC 2.6.1.2). Catalysed by alanine transaminase: 122509430.
* Links 2-Oxoglutarate + L-Phenylalanine and L-Glutamate + Phenylpyruvate. L-Phenylalanine + 2-Oxoglutarate <=> Phenylpyruvate + L-Glutamate (R00694, EC 2.6.1.1). Catalysed by aspartate aminotransferase, cytoplasmic: Got1 (122509055); aspartate aminotransferase, mitochondrial: Got2 (122509879).
* Links 2-Oxoglutarate + L-Tyrosine and L-Glutamate + 3-(4-Hydroxyphenyl)pyruvate. L-Tyrosine + 2-Oxoglutarate <=> 3-(4-Hydroxyphenyl)pyruvate + L-Glutamate (R00734, EC 2.6.1.1). Catalysed by aspartate aminotransferase, cytoplasmic: Got1; aspartate aminotransferase, mitochondrial: Got2.
* 2-Oxoglutarate => Succinyl-CoA. 2-Oxoglutarate + CoA + NAD+ <=> Succinyl-CoA + CO2 + NADH + H+ (R08549, EC 1.2.1.105). Catalysed by 2-oxoglutarate dehydrogenase E1 component: Nc73EF (122504925); dihydrolipoyl dehydrogenase: 122497844; 2-oxoglutarate dehydrogenase E2 component (dihydrolipoamide succinyltransferase): 122498443.
* 2-Oxoadipate => Glutaryl-CoA. 2-Oxoadipate + CoA + NAD+ <=> Glutaryl-CoA + CO2 + NADH + H+ (R01933, EC 1.2.1.-). Catalysed by dihydrolipoyl dehydrogenase: 122497844; 2-oxoglutarate dehydrogenase E2 component (dihydrolipoamide succinyltransferase): 122498443; 2-oxoadipate dehydrogenase E1 component: 122510130.
* 2-Oxoadipate <=> L-2-Aminoadipate. L-2-Aminoadipate + 2-Oxoglutarate <=> 2-Oxoadipate + L-Glutamate (R01939, EC 2.6.1.39). Catalysed by kynurenine/2-aminoadipate aminotransferase: 122503019, 122504813.
* Pyruvate => Acetyl-CoA. Pyruvate + CoA + NAD+ <=> Acetyl-CoA + CO2 + NADH + H+ (R00209, EC 1.2.1.104). Catalysed by pyruvate dehydrogenase E1 component subunit alpha: 122502784; pyruvate dehydrogenase E1 component subunit beta: Pdhb (122504747); dihydrolipoyl dehydrogenase: 122497844; pyruvate dehydrogenase E2 component (dihydrolipoyllysine-residue acetyltransferase): muc (122508189), 122510906.
* 3-Methyl-2-oxobutanoic acid => 2-Methylpropanoyl-CoA. 3-Methyl-2-oxobutanoic acid + CoA + NAD+ <=> 2-Methylpropanoyl-CoA + CO2 + NADH + H+ (R01210, EC 1.2.1.25). Catalysed by 2-oxoisovalerate dehydrogenase E1 component subunit alpha: BckdhA (122508608); 2-oxoisovalerate dehydrogenase E1 component subunit beta: BckdhB (122498069); dihydrolipoyl dehydrogenase: 122497844; 2-oxoisovalerate dehydrogenase E2 component (dihydrolipoyl transacylase): Dbct (122510368).
* 2-Oxobutanoate <=> (S)-2-Aminobutanoate. (S)-2-Aminobutanoate + 2-Oxoglutarate <=> 2-Oxobutanoate + L-Glutamate (R10991, EC 2.6.1.42). Catalysed by branched-chain amino acid aminotransferase: Bcat.
* 2-Oxobutanoate <=> (S)-2-Aminobutanoate. L-Alanine + 2-Oxobutanoate <=> Pyruvate + (S)-2-Aminobutanoate (R10992, EC 2.6.1.44). Catalysed by alanine-glyoxylate transaminase / (R)-3-amino-2-methylpropionate-pyruvate transaminase: 122512797.
* (S)-3-Methyl-2-oxopentanoic acid => (S)-2-Methylbutanoyl-CoA. (S)-3-Methyl-2-oxopentanoic acid + CoA + NAD+ <=> (S)-2-Methylbutanoyl-CoA + CO2 + NADH + H+ (R03171, EC 1.2.1.25). Catalysed by 2-oxoisovalerate dehydrogenase E1 component subunit alpha: BckdhA; 2-oxoisovalerate dehydrogenase E1 component subunit beta: BckdhB; dihydrolipoyl dehydrogenase: 122497844; 2-oxoisovalerate dehydrogenase E2 component (dihydrolipoyl transacylase): Dbct.
* Oxaloacetate <=> L-Aspartate. L-Aspartate + 2-Oxoglutarate <=> Oxaloacetate + L-Glutamate (R00355, EC 2.6.1.1). Catalysed by aspartate aminotransferase, cytoplasmic: Got1; aspartate aminotransferase, mitochondrial: Got2.
* 4-Methyl-2-oxopentanoate <=> L-Leucine. L-Leucine + 2-Oxoglutarate <=> 4-Methyl-2-oxopentanoate + L-Glutamate (R01090, EC 2.6.1.42). Catalysed by branched-chain amino acid aminotransferase: Bcat.
* 4-Methyl-2-oxopentanoate => 3-Methylbutanoyl-CoA. 4-Methyl-2-oxopentanoate + CoA + NAD+ <=> 3-Methylbutanoyl-CoA + CO2 + NADH + H+ (R01651, EC 1.2.1.25). Catalysed by 2-oxoisovalerate dehydrogenase E1 component subunit alpha: BckdhA; 2-oxoisovalerate dehydrogenase E1 component subunit beta: BckdhB; dihydrolipoyl dehydrogenase: 122497844; 2-oxoisovalerate dehydrogenase E2 component (dihydrolipoyl transacylase): Dbct.
* L-Alanine <=> Pyruvate. L-Alanine + Glyoxylate <=> Pyruvate + Glycine (R00369, EC 2.6.1.44). Catalysed by alanine-glyoxylate transaminase / (R)-3-amino-2-methylpropionate-pyruvate transaminase: 122512797; alanine-glyoxylate transaminase / serine-glyoxylate transaminase / serine-pyruvate transaminase: Agxt (122512667).
* Links 2-Oxo-5-methylthiopentanoic acid and Homomethionine. 2-Oxo-5-methylthiopentanoic acid + L-Amino acid <=> Homomethionine + 2-Oxo acid (R08622, EC 2.6.1.-). Catalysed by branched-chain amino acid aminotransferase: Bcat.
* Links 2-Oxo-6-methylthiohexanoic acid and Dihomomethionine. 2-Oxo-6-methylthiohexanoic acid + L-Amino acid <=> Dihomomethionine + 2-Oxo acid (R08626, EC 2.6.1.-). Catalysed by branched-chain amino acid aminotransferase: Bcat.

Name of this pathway: 2-Oxocarboxylic acid metabolism - Leptopilina heterotoma
KEGG pathway lht01210
Class: Pathway map

Modules complete in this genome:
* Citrate cycle, first carbon oxidation, oxaloacetate => 2-oxoglutarate (M00010)
* Pyruvate oxidation, pyruvate => acetyl-CoA (M00307)
